A KEGG organism pathway
Organism: Bartonella machadoae (Prokaryotes > Bacteria > Alphaproteobacteria > Bartonella)
The steps and any description are KEGG's general ones. This genome's genes are matched to them by orthology.

Reaction sequence 1
1) ADP => dADP. dADP + Thioredoxin disulfide + H2O <=> Thioredoxin + ADP (R02017, EC 1.17.4.1). Catalysed by ribonucleoside-diphosphate reductase alpha chain: nrdE (LNM86_01165); ribonucleoside-diphosphate reductase beta chain: nrdF (LNM86_01170).
2) dADP <=> dATP. ATP + dADP <=> ADP + dATP (R01137, EC 2.7.4.6). Catalysed by nucleoside-diphosphate kinase: ndk (LNM86_07300).
3) New starting compound: GDP => dGDP. dGDP + Thioredoxin disulfide + H2O <=> GDP + Thioredoxin (R02019, EC 1.17.4.1). Catalysed by ribonucleoside-diphosphate reductase alpha chain: nrdE; ribonucleoside-diphosphate reductase beta chain: nrdF.
4) dGDP <=> dGTP. ATP + dGDP <=> ADP + dGTP (R01857, EC 2.7.4.6). Catalysed by nucleoside-diphosphate kinase: ndk.
5) New starting compound: CDP => dCDP. dCDP + Thioredoxin disulfide + H2O <=> Thioredoxin + CDP (R02024, EC 1.17.4.1). Catalysed by ribonucleoside-diphosphate reductase alpha chain: nrdE; ribonucleoside-diphosphate reductase beta chain: nrdF.
6) dCDP <=> dCTP. ATP + dCDP <=> ADP + dCTP (R02326, EC 2.7.4.6). Catalysed by nucleoside-diphosphate kinase: ndk.
7) New starting compound: UDP <=> dUDP. dUDP + Thioredoxin disulfide + H2O <=> Thioredoxin + UDP (R02018, EC 1.17.4.1). Catalysed by ribonucleoside-diphosphate reductase alpha chain: nrdE; ribonucleoside-diphosphate reductase beta chain: nrdF.
8) dUDP <=> dUTP. ATP + dUDP <=> ADP + dUTP (R02331, EC 2.7.4.6). Catalysed by nucleoside-diphosphate kinase: ndk.

Reaction sequence 2
1) UDP <=> dUDP. Reaction R02018 (nrdE, nrdF), as in step 7 of reaction sequence 1.
2) dUDP <=> dUTP. Reaction R02331 (ndk), as in step 8 of reaction sequence 1.
3) dUTP => dUMP. dUTP + H2O <=> dUMP + Diphosphate (R02100, EC 3.6.1.23). Catalysed by dUTP diphosphatase: dut (LNM86_10445).
4) dUMP => dTMP. dUMP + 5,10-Methylenetetrahydrofolate <=> Dihydrofolate + dTMP (R02101, EC 2.1.1.45). Catalysed by thymidylate synthase: LNM86_08395.
5) dTMP => dTDP. ATP + dTMP <=> ADP + dTDP (R02094, EC 2.7.4.9). Catalysed by dTMP kinase: tmk (LNM86_06925).
6) dTDP <=> dTTP. ATP + dTDP <=> ADP + dTTP (R02093, EC 2.7.4.6). Catalysed by nucleoside-diphosphate kinase: ndk.

Reaction sequence 3
1) UMP <=> UDP. ATP + UMP <=> ADP + UDP (R00158, EC 2.7.4.22). Catalysed by uridylate kinase: pyrH (LNM86_02370).
2) UDP <=> UTP. ATP + UDP <=> ADP + UTP (R00156, EC 2.7.4.6). Catalysed by nucleoside-diphosphate kinase: ndk.
3) UTP => CTP. ATP + UTP + Ammonia <=> ADP + Orthophosphate + CTP (R00571, EC 6.3.4.2). Catalysed by CTP synthase: LNM86_02085. Alternatively: ATP + UTP + L-Glutamine + H2O <=> ADP + Orthophosphate + CTP + L-Glutamate (R00573, EC 6.3.4.2). Catalysed by CTP synthase: LNM86_02085.
4) CTP <=> CDP. ATP + CDP <=> ADP + CTP (R00570, EC 2.7.4.6). Catalysed by nucleoside-diphosphate kinase: ndk.

Reaction sequence 4
1) IMP => N6-(1,2-Dicarboxyethyl)-AMP. GTP + IMP + L-Aspartate <=> GDP + Orthophosphate + N6-(1,2-Dicarboxyethyl)-AMP (R01135, EC 6.3.4.4). Catalysed by adenylosuccinate synthase: LNM86_01845.
2) N6-(1,2-Dicarboxyethyl)-AMP => AMP. N6-(1,2-Dicarboxyethyl)-AMP <=> Fumarate + AMP (R01083, EC 4.3.2.2). Catalysed by adenylosuccinate lyase: purB (LNM86_05210).
3) AMP <=> ADP. ATP + AMP <=> 2 ADP (R00127, EC 2.7.4.3). Catalysed by adenylate kinase: LNM86_04930.
4) ADP <=> ATP. ATP + NDP <=> ADP + Nucleoside triphosphate (R00331, EC 2.7.4.6). Catalysed by nucleoside-diphosphate kinase: ndk.

Reaction sequence 5 (genes listed for only part of it)
1) IMP => Xanthosine 5'-phosphate. IMP + NAD+ + H2O <=> Xanthosine 5'-phosphate + NADH + H+ (R01130, EC 1.1.1.205). Catalysed by IMP dehydrogenase: guaB (LNM86_01100).
2) Xanthosine 5'-phosphate => GMP. ATP + Xanthosine 5'-phosphate + Ammonia <=> AMP + Diphosphate + GMP (R01230, EC 6.3.5.2). Catalysed by GMP synthase (glutamine-hydrolysing): guaA (LNM86_01110), LNM86_11520. Alternatively: ATP + Xanthosine 5'-phosphate + L-Glutamine + H2O <=> AMP + Diphosphate + GMP + L-Glutamate (R01231, EC 6.3.5.2). Catalysed by GMP synthase (glutamine-hydrolysing): guaA, LNM86_11520.
3) GMP <=> GDP. Reaction R00332. No gene is listed for this step.
4) GDP <=> GTP. ATP + GDP <=> ADP + GTP (R00330, EC 2.7.4.6). Catalysed by nucleoside-diphosphate kinase: ndk.

Further reactions
  Adenosine => Inosine. Adenosine + H2O <=> Inosine + Ammonia (R01560, EC 3.5.4.4). Catalysed by purine-nucleoside/S-methyl-5'-thioadenosine phosphorylase / adenosine deaminase: pgeF (LNM86_08885).
  Inosine <=> Hypoxanthine. Inosine + Orthophosphate <=> Hypoxanthine + alpha-D-Ribose 1-phosphate (R01863, EC 2.4.2.1). Catalysed by purine-nucleoside/S-methyl-5'-thioadenosine phosphorylase / adenosine deaminase: pgeF.
  Guanosine <=> Guanine. Guanosine + Orthophosphate <=> Guanine + alpha-D-Ribose 1-phosphate (R02147, EC 2.4.2.1). Catalysed by purine-nucleoside/S-methyl-5'-thioadenosine phosphorylase / adenosine deaminase: pgeF.
  dGTP => Deoxyguanosine. dGTP + H2O <=> Deoxyguanosine + Triphosphate (R01856, EC 3.1.5.1). Catalysed by dGTPase: LNM86_05095.
  dGMP => Deoxyguanosine. dGMP + H2O <=> Deoxyguanosine + Orthophosphate (R01968, EC 3.1.3.89). Catalysed by 5'-nucleotidase: LNM86_02890.
  CMP <=> CDP. ATP + CMP <=> ADP + CDP (R00512, EC 2.7.4.25). Catalysed by CMP/dCMP kinase: cmk (LNM86_12605).
  dUMP => dUDP. ATP + dUMP <=> ADP + dUDP (R02098, EC 2.7.4.9). Catalysed by dTMP kinase: tmk.
  dUMP => Deoxyuridine. dUMP + H2O <=> Deoxyuridine + Orthophosphate (R02102, EC 3.1.3.89). Catalysed by 5'-nucleotidase: LNM86_02890.
  dCMP => Deoxycytidine. dCMP + H2O <=> Deoxycytidine + Orthophosphate (R01664, EC 3.1.3.89). Catalysed by 5'-nucleotidase: LNM86_02890.
  dCMP <=> dCDP. ATP + dCMP <=> ADP + dCDP (R01665, EC 2.7.4.25). Catalysed by CMP/dCMP kinase: cmk.
  dCTP => dUTP. dCTP + H2O <=> dUTP + Ammonia (R02325, EC 3.5.4.13). Catalysed by dCTP deaminase: LNM86_01560.
  dTMP => Thymidine. dTMP + H2O <=> Thymidine + Orthophosphate (R01569, EC 3.1.3.89). Catalysed by 5'-nucleotidase: LNM86_02890.
  dTTP => dTMP. dTTP + H2O <=> dTMP + Diphosphate (R11323, EC 3.6.1.9, 3.6.1.-). Catalysed by nucleoside triphosphate diphosphatase: mazG (LNM86_05690); nucleoside triphosphate pyrophosphatase: LNM86_09665, LNM86_12075.
  Adenosine <=> Adenine. Adenosine + Orthophosphate <=> Adenine + alpha-D-Ribose 1-phosphate (R01561, EC 2.4.2.1). Catalysed by purine-nucleoside/S-methyl-5'-thioadenosine phosphorylase / adenosine deaminase: pgeF.
  ATP => AMP. ATP + H2O <=> AMP + Diphosphate (R00087, EC 3.6.1.9). Catalysed by nucleoside triphosphate diphosphatase: mazG.
  GTP => GMP. GTP + H2O <=> GMP + Diphosphate (R00426, EC 3.6.1.9). Catalysed by nucleoside triphosphate diphosphatase: mazG.
  UTP => UMP. UTP + H2O <=> UMP + Diphosphate (R00662, EC 3.6.1.9, 3.6.1.-). Catalysed by nucleoside triphosphate diphosphatase: mazG; nucleoside triphosphate pyrophosphatase: LNM86_09665, LNM86_12075.
  CTP => CMP. CTP + H2O <=> CMP + Diphosphate (R00515, EC 3.6.1.9, 3.6.1.-). Catalysed by nucleoside triphosphate diphosphatase: mazG; nucleoside triphosphate pyrophosphatase: LNM86_09665, LNM86_12075.
  XTP => Xanthosine 5'-phosphate. XTP + H2O <=> Xanthosine 5'-phosphate + Diphosphate (R02720, EC 3.6.1.66). Catalysed by XTP/dITP diphosphohydrolase: rdgB (LNM86_12390).
  dIDP <=> dITP. ATP + dIDP <=> ADP + dITP (R03530, EC 2.7.4.6). Catalysed by nucleoside-diphosphate kinase: ndk.
  dITP => 2'-Deoxyinosine 5'-phosphate. dITP + H2O <=> 2'-Deoxyinosine 5'-phosphate + Diphosphate (R03531, EC 3.6.1.66). Catalysed by XTP/dITP diphosphohydrolase: rdgB.
  2'-Deoxyinosine 5'-phosphate => Deoxyinosine. 2'-Deoxyinosine 5'-phosphate + H2O <=> Deoxyinosine + Orthophosphate (R12958, EC 3.1.3.89). Catalysed by 5'-nucleotidase: LNM86_02890.
  IDP <=> ITP. ATP + IDP <=> ADP + ITP (R00722, EC 2.7.4.6). Catalysed by nucleoside-diphosphate kinase: ndk.
  dAMP <=> dADP. ATP + dAMP <=> ADP + dADP (R01547, EC 2.7.4.3). Catalysed by adenylate kinase: LNM86_04930.
  dAMP => Deoxyadenosine. dAMP + H2O <=> Deoxyadenosine + Orthophosphate (R02088, EC 3.1.3.89). Catalysed by 5'-nucleotidase: LNM86_02890.

This pathway is Nucleotide metabolism - Bartonella machadoae.
KEGG pathway bmac01232
Class: Pathway map

Modules complete in this genome
  Adenine ribonucleotide biosynthesis, IMP => ADP,ATP (M00049)
  Pyrimidine ribonucleotide biosynthesis, UMP => UDP/UTP,CDP/CTP (M00052)
  Deoxyribonucleotide biosynthesis, ADP/GDP/CDP/UDP => dATP/dGTP/dCTP/dUTP (M00053)
  Pyrimidine deoxyribonucleotide biosynthesis, UDP => dTTP (M00938)
